# Cardiolipin Biosynthesis CL(18:4(6Z,9Z,12Z,15Z)/18:4(6Z,9Z,12Z,15Z)/22:5(4Z,7Z,10Z,13Z,16Z)/22:5(7Z,10Z,13Z,16Z,19Z)) (SMP0660772)

Organism: Rattus norvegicus
Category: Metabolite Pathway / Metabolic

## Summary
Cardiolipin (CL) is an important component of the inner mitochondrial membrane where it constitutes about 20% of the total lipid composition. It is essential for the optimal function of numerous enzymes that are involved in mitochondrial energy metabolism (Wikipedia). Cardiolipin biosynthesis occurs mainly in the mitochondria, but there also exists an alternative synthesis route for CDP-diacylglycerol that takes place in the endoplasmic reticulum. This second route may supplement this pathway. All membrane-localized enzymes are coloured dark green in the image. First, dihydroxyacetone phosphate (or glycerone phosphate) from glycolysis is used by the cytosolic enzyme glycerol-3-phosphate dehydrogenase [NAD(+)] to synthesize sn-glycerol 3-phosphate. Second, the mitochondrial outer membrane enzyme glycerol-3-phosphate acyltransferase esterifies an acyl-group to the sn-1 position of sn-glycerol 3-phosphate to form 1-acyl-sn-glycerol 3-phosphate (lysophosphatidic acid or LPA). Third, the enzyme 1-acyl-sn-glycerol-3-phosphate acyltransferase converts LPA into phosphatidic acid (PA or 1,2-diacyl-sn-glycerol 3-phosphate) by esterifying an acyl-group to the sn-2 position of the glycerol backbone. PA is then transferred to the inner mitochondrial membrane to continue cardiolipin synthesis. Fourth, magnesium-dependent phosphatidate cytidylyltransferase catalyzes the conversion of PA into CDP-diacylglycerol. Fifth, CDP-diacylglycerol--glycerol-3-phosphate 3-phosphatidyltransferase synthesizes phosphatidylglycerophosphate (PGP). Sixth, phosphatidylglycerophosphatase and protein-tyrosine phosphatase dephosphorylates PGP to form phosphatidylglycerol (PG). Last, cardiolipin synthase catalyzes the synthesis of cardiolipin by transferring a phosphatidyl group from a second CDP-diacylglycerol to PG. It requires a divalent metal cation cofactor.

## References
PMID 15057822, PMID 22673903, PMID 15489334, PMID 15632090